Organism: Saccharomyces cerevisiae
Category: Metabolite Pathway / Metabolic

Reactions and transport
1. Hydrogen Ion + Glycerone phosphate + NADPH => NADP + Glycerol 3-phosphate
2. (2E)-Hexadecenoyl-CoA + Glycerol 3-phosphate => Coenzyme A + 1-palmitoylglycerol 3-phosphate; enzyme: Glycerol-3-phosphate O-acyltransferase (GPT2, SCT1)
3. Palmityl-CoA + 1-palmitoylglycerol 3-phosphate => Coenzyme A + PA(14:1(9Z)/15:1(9Z)); enzyme: oleoyl-CoA: lysophosphatidate acyltransferase (LOA1, ALE1, TGL4, SLC1, TGL5)
4. Transport: PA(14:1(9Z)/15:1(9Z)) [Mitochondrial Outer Membrane] => PA(14:1(9Z)/15:1(9Z)) [Inner Membrane]; transporter: Ups1/Mdm35p heterodimer (UPS1, MDM35)
5. Transport: PA(14:1(9Z)/15:1(9Z)) [Endoplasmic Reticulum] => PA(14:1(9Z)/15:1(9Z)) [Mitochondrial Outer Membrane]; transporter: ERMES COMPLEX (MMM1, MDM12, MDM10, MDM34)
6. Cytidine triphosphate + PA(14:1(9Z)/15:1(9Z)) + Hydrogen Ion => Pyrophosphate + CDP-DG(14:1(9Z)/15:1(9Z)); enzyme: Phosphatidate cytidylyltransferase (CDS1, TAM41); EC 2.7.7.41
7. Glycerol 3-phosphate + CDP-DG(14:1(9Z)/15:1(9Z)) => Cytidine monophosphate + PGP(16:0/16:0) + Hydrogen Ion; enzyme: CDP-diacylglycerol--glycerol-3-phosphate 3-phosphatidyltransferase (PGS1); EC 2.7.8.5
8. Water + PGP(16:0/16:0) => PG(16:0/16:0) + Phosphate; enzyme: Phosphatidylglycerophosphatase GEP4, mitochondrial (GEP4); EC 3.1.3.27
9. PG(16:0/16:0) + CDP-DG(15:1(9Z)/18:1(11Z)) => Cytidine monophosphate + CL(14:1(9Z)/15:1(9Z)/15:1(9Z)/18:1(11Z)) + Hydrogen Ion; enzyme: Cardiolipin synthase (CMP-forming) (CRD1); EC 2.7.8.41
10. CL(14:1(9Z)/15:1(9Z)/15:1(9Z)/18:1(11Z)) => CL(14:1(9Z)/15:1(9Z)/15:1(9Z)/18:1(11Z)) (the change is not specified)
11. CL(14:1(9Z)/15:1(9Z)/15:1(9Z)/18:1(11Z)) => 1-MLCL(0:0/16:0/16:0/16:0); enzyme: lipase Cldp1 (CENPK1137D_3078)
12. 1-MLCL(0:0/16:0/16:0/16:0) => 2-MLCL(16:0/16:0/16:0/0:0)
13. 2-MLCL(16:0/16:0/16:0/0:0) => 2-MLCL(16:0/16:0/16:0/0:0) (the change is not specified)
14. 2-MLCL(16:0/16:0/16:0/0:0) => CL(14:1(9Z)/15:1(9Z)/15:1(9Z)/18:1(11Z)); enzyme: transacylase Taz1p (CENPK1137D_1833)

Proteins
Glycerol-3-phosphate O-acyltransferase 2 (GPT2, P36148); Glycerol-3-phosphate O-acyltransferase 1 (SCT1, P32784); acyl-CoA:lyso-phospholipid acyltransferase (ALE1, Q08548); Probable 1-acyl-sn-glycerol-3-phosphate acyltransferase (SLC1, P33333); Lipase 4 (TGL4, P36165); Lysophosphatidic acid:oleoyl-CoA acyltransferase 1 (LOA1, Q06508); Lipase 5 (TGL5, Q12043); CDP-diacylglycerol--glycerol-3-phosphate 3-phosphatidyltransferase (PGS1, P25578); Phosphatidate cytidylyltransferase, mitochondrial (TAM41, P53230); Phosphatidylglycerophosphatase GEP4, mitochondrial (GEP4, P38812); Protein UPS1, mitochondrial (UPS1, Q05776); Mitochondrial distribution and morphology protein 34 (MDM34, P53083); Phosphatidate cytidylyltransferase (CDS1, P38221); Mitochondrial distribution and morphology protein 35 (MDM35, O60200); Maintenance of mitochondrial morphology protein 1 (MMM1, P41800); Mitochondrial distribution and morphology protein 10 (MDM10, P18409); Mitochondrial distribution and morphology protein 12 (MDM12, Q92328); Cardiolipin synthase (CMP-forming) (CRD1, Q07560); lipase Cldp1 (CENPK1137D_3078, N1P9W4); transacylase Taz1p (CENPK1137D_1833, N1NWI7)

Metabolites
(2E)-Hexadecenoyl-CoA; 1-MLCL(0:0/16:0/16:0/16:0); 1-palmitoylglycerol 3-phosphate; 2-MLCL(16:0/16:0/16:0/0:0); CDP-DG(14:1(9Z)/15:1(9Z)); CDP-DG(15:1(9Z)/18:1(11Z)); CL(14:1(9Z)/15:1(9Z)/15:1(9Z)/18:1(11Z)); Coenzyme A; Cytidine monophosphate; Cytidine triphosphate; Glycerol 3-phosphate; Glycerone phosphate; Hydrogen Ion; NADP; NADPH; PA(14:1(9Z)/15:1(9Z)); PG(16:0/16:0); PGP(16:0/16:0); Palmityl-CoA; Phosphate; Pyrophosphate; Water

Summary
The biosynthesis of cardiolipin (CL) begins in the endoplasmic reticulum. Glycerone phosphate interacts with an NADPH resulting in the release of NADP and glycerol 3-phosphate. Glycerol 3-phosphate reacts with glycerol-3-phosphate O-acyltransferase resulting in the release of 1-acyl-sn-glycerol 3-phosphate (lysophosphatidic acid or LysoPA). The resulting compound reacts with an acyl-CoA via lysophosphatidate acyltransferase, resulting in the release of a phosphatidic acid (PA or 1,2-diacyl-sn-glycerol 3-phosphate). Phosphatidic acid is transported to the mitochondrial outer membrane. Once in, it gets transported into the mitochondrial inner membrane. The phosphatidic acid reacts with cytidine triphosphate through a phosphatidate cytidyltransferase resulting in the release of a CDP-diacylglycerol (CDP-DG). The resulting compound reacts with a glycerol 3-phosphate through a CDP-diacylglycerol-glycerol-3-phosphate 3-phosphatidyltransferase resulting in the release of cytidine monophosphate and phosphatidylglycerophosphate (PGP). PGP reacts with phosphatidylglycerophosphatase GEP4 resulting in the release of phosphatidylglycerol (PG). PG reacts with a CDP-DG through a cardiolipin synthase resulting in the release of CL and cytidine monophosphate. Cardiolipin remodelling begins with the removal of an acyl chain to form 1-monolysocardiolipin (1-MLCL) via the lipase Cld1p. This is followed by the enzyme Taz1p transferring an acyl chain from a phospholipid (e.g. phosphatidylcholine) to reform cardiolipin.

References
PMID 8196651, PMID 7961476, PMID 15210723, PMID 7476212, PMID 8789261, PMID 9169874, PMID 11544256, PMID 8196765, PMID 24374639, PMID 7608137, PMID 1332308, PMID 8972579, PMID 8203164

Pathway: Cardiolipin Biosynthesis CL(14:1(9Z)/15:1(9Z)/15:1(9Z)/18:1(11Z)) (SMP0010067, PW010925)